Phosphatidylethanolamine Biosynthesis PE(18:3(6Z,9Z,12Z)/20:0) (SMP0015328, PW016200)

Organism: Homo sapiens
Category: Metabolite Pathway / Metabolic

Summary:
Phosphatidylethanolamines (PE) are a class of phospholipids that incorporate a phosphoric acid headgroup into a diacylglycerol backbone. They are the second most abundant phospholipid in eukaryotic cell membranes, and contrary to phosphatidylcholine, it is concentrated with phosphatidylserine in the cell membrane's inner leaflet. In Homo sapiens, there exist two phosphatidylethanolamine biosynthesis pathways. In the visualization, all enzymes that are dark green in colour are membrane-localized. The first pathway synthesizes phosphatidylethanolamine from ethanolamine via the Kennedy pathway. First, the cytosol-localized enzyme choline/ethanolamine kinase catalyzes the conversion of choline into phosphocholine. Second, choline-phosphate cytidylyltransferase, localized to the endoplasmic reticulum membrane, catalyzes the conversion of phosphocholine to CDP-choline. Last, choline/ethanolaminephosphotransferase catalyzes phosphatidylcholine biosynthesis from CDP-choline. It requires either magnesium or manganese ions as cofactors. Phosphatidylethanolamine is also synthesized from phosphatidylserine at the mitochondrial inner membrane by phosphatidylserine decarboxylase. Phosphatidylserine, itself, is synthesized using a base-exchange reaction with phosphatidylcholine. This reaction is catalyzed by phosphatidylserine synthase which is located in the endoplasmic reticulum membrane.

Proteins:
Phosphatidylserine synthase 1 (PTDSS1, P48651); Phosphatidylserine decarboxylase proenzyme (PISD, Q9UG56); Ethanolamine-phosphate cytidylyltransferase (PCYT2, Q99447); Choline/ethanolaminephosphotransferase 1 (CEPT1, Q9Y6K0); Choline kinase alpha (CHKA, P35790)

Metabolites:
Adenosine diphosphate; Adenosine triphosphate; CDP-Ethanolamine; Carbon dioxide; Choline; Cytidine monophosphate; Cytidine triphosphate; DG(18:3(6Z,9Z,12Z)/20:0/0:0); Ethanolamine; Hydrogen Ion; L-Serine; O-Phosphoethanolamine; PC(18:3(6Z,9Z,12Z)/20:0); PE(18:3(6Z,9Z,12Z)/20:0); PS(18:3(6Z,9Z,12Z)/20:0); Pyrophosphate

Reactions:
1. PC(18:3(6Z,9Z,12Z)/20:0) + L-Serine => Choline + PS(18:3(6Z,9Z,12Z)/20:0); catalysed by Phosphatidylserine synthase 1 (PTDSS1); EC 2.7.8.-
2. PS(18:3(6Z,9Z,12Z)/20:0) => PE(18:3(6Z,9Z,12Z)/20:0) + Carbon dioxide; catalysed by Phosphatidylserine decarboxylase proenzyme (PISD)
3. Ethanolamine + Adenosine triphosphate => Adenosine diphosphate + Hydrogen Ion + O-Phosphoethanolamine; catalysed by Choline kinase alpha (CHKA); EC 2.7.1.82
4. Cytidine triphosphate + O-Phosphoethanolamine => CDP-Ethanolamine + Pyrophosphate; catalysed by Ethanolamine-phosphate cytidylyltransferase (PCYT2); EC 2.7.7.14
5. DG(18:3(6Z,9Z,12Z)/20:0/0:0) + CDP-Ethanolamine => Cytidine monophosphate + PE(18:3(6Z,9Z,12Z)/20:0); catalysed by Choline/ethanolaminephosphotransferase 1 (CEPT1)

Linked pathways:
Phosphatidylcholine Biosynthesis via PC(18:3(6Z,9Z,12Z)/20:0)

References:
PMID 22791820, PMID 10893425, PMID 19915674, PMID 1618328, PMID 16554811, PMID 15489334, PMID 9083101, PMID 14702039